Biosynthesis of secondary metabolites - Clostridium perfringens SM101 (part 1 of 2)
KEGG pathway cpr01110
Organism: Clostridium perfringens SM101 (Prokaryotes > Bacteria > Clostridia > Clostridium)
Projected from a reference pathway through KEGG orthologs, so not all of it need apply to this organism.
Class: Pathway map

Cysteine biosynthesis, serine => cysteine (module M00021, complete in this genome)
(1) L-Serine <=> O-Acetyl-L-serine. L-Serine + Acetyl-CoA <=> O-Acetyl-L-serine + CoA (R00586, EC 2.3.1.30). Catalysed by serine O-acetyltransferase: CPR_0457, cysE (CPR_1321).
(2) O-Acetyl-L-serine + Hydrogen sulfide <=> L-Cysteine. O-Acetyl-L-serine + Hydrogen sulfide <=> L-Cysteine + Acetate (R00897, EC 2.5.1.47). Catalysed by cysteine synthase: CPR_0166, cysK (CPR_1322).

Riboflavin biosynthesis, plants and bacteria, GTP => riboflavin/FMN/FAD (module M00125, partly present)
(1) GTP <=> 2,5-Diamino-6-(5-phospho-D-ribosylamino)pyrimidin-4(3H)-one. GTP + 4 H2O <=> Formate + 2,5-Diamino-6-(5-phospho-D-ribosylamino)pyrimidin-4(3H)-one + 2 Orthophosphate (R00425, EC 3.5.4.25). Catalysed by 3,4-dihydroxy 2-butanone 4-phosphate synthase / GTP cyclohydrolase II: ribA (CPR_0532).
(2) 2,5-Diamino-6-(5-phospho-D-ribosylamino)pyrimidin-4(3H)-one <=> 5-Amino-6-(5'-phosphoribosylamino)uracil. 2,5-Diamino-6-(5-phospho-D-ribosylamino)pyrimidin-4(3H)-one + H2O <=> 5-Amino-6-(5'-phosphoribosylamino)uracil + Ammonia (R03459, EC 3.5.4.26). Catalysed by diaminohydroxyphosphoribosylaminopyrimidine deaminase / 5-amino-6-(5-phosphoribosylamino)uracil reductase: ribD (CPR_0530).
(3) 5-Amino-6-(5'-phosphoribosylamino)uracil <=> 5-Amino-6-(5'-phospho-D-ribitylamino)uracil. 5-Amino-6-(5'-phospho-D-ribitylamino)uracil + NADP+ <=> 5-Amino-6-(5'-phosphoribosylamino)uracil + NADPH + H+ (R03458, EC 1.1.1.193). Catalysed by diaminohydroxyphosphoribosylaminopyrimidine deaminase / 5-amino-6-(5-phosphoribosylamino)uracil reductase: ribD.
(4) 5-Amino-6-(5'-phospho-D-ribitylamino)uracil <=> 5-Amino-6-(1-D-ribitylamino)uracil. Reaction R07280. No gene is listed for this step.
(5) New starting compound: D-Ribulose 5-phosphate <=> L-3,4-Dihydroxybutan-2-one 4-phosphate. D-Ribulose 5-phosphate <=> L-3,4-Dihydroxybutan-2-one 4-phosphate + Formate (R07281, EC 4.1.99.12). Catalysed by 3,4-dihydroxy 2-butanone 4-phosphate synthase / GTP cyclohydrolase II: ribA.
(6) 5-Amino-6-(1-D-ribitylamino)uracil + L-3,4-Dihydroxybutan-2-one 4-phosphate <=> 6,7-Dimethyl-8-(D-ribityl)lumazine. 5-Amino-6-(1-D-ribitylamino)uracil + L-3,4-Dihydroxybutan-2-one 4-phosphate <=> 6,7-Dimethyl-8-(D-ribityl)lumazine + 2 H2O + Orthophosphate (R04457, EC 2.5.1.78). Catalysed by 6,7-dimethyl-8-ribityllumazine synthase: ribH (CPR_0533).
(7) 6,7-Dimethyl-8-(D-ribityl)lumazine <=> Riboflavin. 2 6,7-Dimethyl-8-(D-ribityl)lumazine <=> Riboflavin + 5-Amino-6-(1-D-ribitylamino)uracil (R00066, EC 2.5.1.9). Catalysed by riboflavin synthase: ribE (CPR_0531).
(8) Riboflavin <=> FMN. ATP + Riboflavin <=> ADP + FMN (R00549, EC 2.7.1.26). Catalysed by riboflavin kinase / FMN adenylyltransferase: ribF (CPR_1654).
(9) FMN <=> FAD. ATP + FMN <=> Diphosphate + FAD (R00161, EC 2.7.7.2). Catalysed by riboflavin kinase / FMN adenylyltransferase: ribF.

C5 isoprenoid biosynthesis, non-mevalonate pathway (module M00096, partly present)
(1) D-Glyceraldehyde 3-phosphate + Pyruvate <=> 1-Deoxy-D-xylulose 5-phosphate. Pyruvate + D-Glyceraldehyde 3-phosphate <=> 1-Deoxy-D-xylulose 5-phosphate + CO2 (R05636, EC 2.2.1.7). Catalysed by 1-deoxy-D-xylulose-5-phosphate synthase: dxs (CPR_1787).
(2) 1-Deoxy-D-xylulose 5-phosphate <=> 2-C-Methyl-D-erythritol 4-phosphate. 2-C-Methyl-D-erythritol 4-phosphate + NADP+ <=> 1-Deoxy-D-xylulose 5-phosphate + NADPH + H+ (R05688, EC 1.1.1.267). Catalysed by 1-deoxy-D-xylulose-5-phosphate reductoisomerase: dxr (CPR_1666).
(3) 2-C-Methyl-D-erythritol 4-phosphate <=> 4-(Cytidine 5'-diphospho)-2-C-methyl-D-erythritol. 2-C-Methyl-D-erythritol 4-phosphate + CTP <=> 4-(Cytidine 5'-diphospho)-2-C-methyl-D-erythritol + Diphosphate (R05633, EC 2.7.7.60). Catalysed by 2-C-methyl-D-erythritol 4-phosphate cytidylyltransferase: ispD (CPR_2426).
(4) 4-(Cytidine 5'-diphospho)-2-C-methyl-D-erythritol <=> 2-Phospho-4-(cytidine 5'-diphospho)-2-C-methyl-D-erythritol. 4-(Cytidine 5'-diphospho)-2-C-methyl-D-erythritol + ATP <=> 2-Phospho-4-(cytidine 5'-diphospho)-2-C-methyl-D-erythritol + ADP (R05634, EC 2.7.1.148). Catalysed by 4-diphosphocytidyl-2-C-methyl-D-erythritol kinase: ispE (CPR_2186).
(5) 2-Phospho-4-(cytidine 5'-diphospho)-2-C-methyl-D-erythritol <=> 2-C-Methyl-D-erythritol 2,4-cyclodiphosphate. 2-Phospho-4-(cytidine 5'-diphospho)-2-C-methyl-D-erythritol <=> 2-C-Methyl-D-erythritol 2,4-cyclodiphosphate + CMP (R05637, EC 4.6.1.12). Catalysed by 2-C-methyl-D-erythritol 2,4-cyclodiphosphate synthase: ispF (CPR_2302).
(6) 2-C-Methyl-D-erythritol 2,4-cyclodiphosphate <=> 1-Hydroxy-2-methyl-2-butenyl 4-diphosphate. 2-C-Methyl-D-erythritol 2,4-cyclodiphosphate + 2 Reduced ferredoxin <=> 1-Hydroxy-2-methyl-2-butenyl 4-diphosphate + H2O + 2 Oxidized ferredoxin (R08689, EC 1.17.7.1). Catalysed by (E)-4-hydroxy-3-methylbut-2-enyl-diphosphate synthase: ispG (CPR_1664). Alternatively: 1-Hydroxy-2-methyl-2-butenyl 4-diphosphate + H2O + Oxidized flavodoxin <=> 2-C-Methyl-D-erythritol 2,4-cyclodiphosphate + Reduced flavodoxin (R10859, EC 1.17.7.3). Catalysed by (E)-4-hydroxy-3-methylbut-2-enyl-diphosphate synthase: ispG.
(7) 1-Hydroxy-2-methyl-2-butenyl 4-diphosphate <=> Isopentenyl diphosphate. 1-Hydroxy-2-methyl-2-butenyl 4-diphosphate + 2 Reduced ferredoxin + 2 H+ <=> Isopentenyl diphosphate + 2 Oxidized ferredoxin + H2O (R05884, EC 1.17.7.4). Catalysed by 4-hydroxy-3-methylbut-2-en-1-yl diphosphate reductase: ispH (CPR_1152).
(8) Isopentenyl diphosphate <=> Dimethylallyl diphosphate. Reaction R01123. No gene is listed for this step.

Lysine biosynthesis, DAP aminotransferase pathway, aspartate => lysine (module M00527, partly present)
(1) L-Aspartate <=> 4-Phospho-L-aspartate. ATP + L-Aspartate <=> ADP + 4-Phospho-L-aspartate (R00480, EC 2.7.2.4). Catalysed by aspartate kinase: CPR_1650.
(2) 4-Phospho-L-aspartate <=> L-Aspartate 4-semialdehyde. L-Aspartate 4-semialdehyde + Orthophosphate + NADP+ <=> 4-Phospho-L-aspartate + NADPH + H+ (R02291, EC 1.2.1.11). Catalysed by aspartate-semialdehyde dehydrogenase: asd (CPR_1871).
(3) L-Aspartate 4-semialdehyde <=> (2S,4S)-4-Hydroxy-2,3,4,5-tetrahydrodipicolinate. L-Aspartate 4-semialdehyde + Pyruvate <=> (2S,4S)-4-Hydroxy-2,3,4,5-tetrahydrodipicolinate + H2O (R10147, EC 4.3.3.7). Catalysed by 4-hydroxy-tetrahydrodipicolinate synthase: dapA (CPR_1872).
(4) (2S,4S)-4-Hydroxy-2,3,4,5-tetrahydrodipicolinate <=> 2,3,4,5-Tetrahydrodipicolinate. 2,3,4,5-Tetrahydrodipicolinate + NAD+ + H2O <=> (2S,4S)-4-Hydroxy-2,3,4,5-tetrahydrodipicolinate + NADH + H+ (R04198, EC 1.17.1.8). Catalysed by 4-hydroxy-tetrahydrodipicolinate reductase: dapB (CPR_1873). Alternatively: 2,3,4,5-Tetrahydrodipicolinate + NADP+ + H2O <=> (2S,4S)-4-Hydroxy-2,3,4,5-tetrahydrodipicolinate + NADPH + H+ (R04199, EC 1.17.1.8). Catalysed by 4-hydroxy-tetrahydrodipicolinate reductase: dapB.
(5) 2,3,4,5-Tetrahydrodipicolinate <=> LL-2,6-Diaminoheptanedioate. Reaction R07613. No gene is listed for this step.
(6) LL-2,6-Diaminoheptanedioate <=> meso-2,6-Diaminoheptanedioate (R02735, EC 5.1.1.7). Catalysed by diaminopimelate epimerase: dapF (CPR_1814).
(7) meso-2,6-Diaminoheptanedioate <=> L-Lysine. meso-2,6-Diaminoheptanedioate <=> L-Lysine + CO2 (R00451, EC 4.1.1.20). Catalysed by diaminopimelate decarboxylase: lysA (CPR_0562).

Siroheme biosynthesis, glutamyl-tRNA => siroheme (module M00846, partly present)
(1) L-Glutamyl-tRNA(Glu) <=> (S)-4-Amino-5-oxopentanoate. L-Glutamyl-tRNA(Glu) + NADPH + H+ <=> (S)-4-Amino-5-oxopentanoate + tRNA(Glu) + NADP+ (R04109, EC 1.2.1.70). Catalysed by glutamyl-tRNA reductase: hemA (CPR_1424).
(2) (S)-4-Amino-5-oxopentanoate <=> 5-Aminolevulinate. 5-Aminolevulinate <=> (S)-4-Amino-5-oxopentanoate (R02272, EC 5.4.3.8). Catalysed by glutamate-1-semialdehyde 2,1-aminomutase: hemL (CPR_1419).
(3) 5-Aminolevulinate <=> Porphobilinogen. 2 5-Aminolevulinate <=> Porphobilinogen + 2 H2O (R00036, EC 4.2.1.24). Catalysed by porphobilinogen synthase: hemB (CPR_1420).
(4) Porphobilinogen <=> Hydroxymethylbilane. 4 Porphobilinogen + H2O <=> Hydroxymethylbilane + 4 Ammonia (R00084, EC 2.5.1.61). Catalysed by hydroxymethylbilane synthase: hemC (CPR_1422).
(5) Hydroxymethylbilane <=> Uroporphyrinogen III. Hydroxymethylbilane <=> Uroporphyrinogen III + H2O (R03165, EC 4.2.1.75). Catalysed by uroporphyrinogen III methyltransferase / synthase: hemD (CPR_1421).
(6) Uroporphyrinogen III <=> Precorrin 2. 2 S-Adenosyl-L-methionine + Uroporphyrinogen III <=> 2 S-Adenosyl-L-homocysteine + Precorrin 2 (R03194, EC 2.1.1.107). Catalysed by uroporphyrinogen III methyltransferase / synthase: hemD.
(7) Precorrin 2 <=> Sirohydrochlorin. Precorrin 2 + NAD+ <=> Sirohydrochlorin + NADH + H+ (R03947, EC 1.3.1.76). Catalysed by precorrin-2 dehydrogenase: CPR_1423.
(8) Sirohydrochlorin <=> Siroheme. Reaction R02864. No gene is listed for this step.

Shikimate pathway, phosphoenolpyruvate + erythrose-4P => chorismate (module M00022, partly present)
(1) Phosphoenolpyruvate + D-Erythrose 4-phosphate <=> 2-Dehydro-3-deoxy-D-arabino-heptonate 7-phosphate. Phosphoenolpyruvate + D-Erythrose 4-phosphate + H2O <=> 2-Dehydro-3-deoxy-D-arabino-heptonate 7-phosphate + Orthophosphate (R01826, EC 2.5.1.54). Catalysed by 3-deoxy-7-phosphoheptulonate synthase: aroF (CPR_0688).
(2) 2-Dehydro-3-deoxy-D-arabino-heptonate 7-phosphate <=> 3-Dehydroquinate. 2-Dehydro-3-deoxy-D-arabino-heptonate 7-phosphate <=> 3-Dehydroquinate + Orthophosphate (R03083, EC 4.2.3.4). Catalysed by 3-dehydroquinate synthase: aroB (CPR_0689).
(3) 3-Dehydroquinate <=> 3-Dehydroshikimate. 3-Dehydroquinate <=> 3-Dehydroshikimate + H2O (R03084, EC 4.2.1.10). Catalysed by 3-dehydroquinate dehydratase II: aroQ (CPR_0695).
(4) 3-Dehydroshikimate <=> Shikimate. Reaction R02413. No gene is listed for this step.
(5) Shikimate <=> Shikimate 3-phosphate. ATP + Shikimate <=> ADP + Shikimate 3-phosphate (R02412, EC 2.7.1.71). Catalysed by shikimate kinase: aroK (CPR_0694).
(6) Shikimate 3-phosphate <=> 5-O-(1-Carboxyvinyl)-3-phosphoshikimate. Phosphoenolpyruvate + Shikimate 3-phosphate <=> Orthophosphate + 5-O-(1-Carboxyvinyl)-3-phosphoshikimate (R03460, EC 2.5.1.19). Catalysed by 3-phosphoshikimate 1-carboxyvinyltransferase: aroA (CPR_0690).
(7) 5-O-(1-Carboxyvinyl)-3-phosphoshikimate <=> Chorismate. 5-O-(1-Carboxyvinyl)-3-phosphoshikimate <=> Chorismate + Orthophosphate (R01714, EC 4.2.3.5). Catalysed by chorismate synthase: aroC (CPR_0691).

C10-C20 isoprenoid biosynthesis, bacteria (module M00364, partly present)
(1) Dimethylallyl diphosphate + Isopentenyl diphosphate <=> Geranyl diphosphate. Dimethylallyl diphosphate + Isopentenyl diphosphate <=> Diphosphate + Geranyl diphosphate (R01658, EC 2.5.1.1). Catalysed by geranylgeranyl diphosphate synthase, type II: ispA (CPR_1788).
(2) Geranyl diphosphate + Isopentenyl diphosphate <=> trans,trans-Farnesyl diphosphate. Geranyl diphosphate + Isopentenyl diphosphate <=> Diphosphate + trans,trans-Farnesyl diphosphate (R02003, EC 2.5.1.10). Catalysed by geranylgeranyl diphosphate synthase, type II: ispA.
(3) trans,trans-Farnesyl diphosphate + Isopentenyl diphosphate <=> Geranylgeranyl diphosphate. trans,trans-Farnesyl diphosphate + Isopentenyl diphosphate <=> Diphosphate + Geranylgeranyl diphosphate (R02061, EC 2.5.1.29). Catalysed by geranylgeranyl diphosphate synthase, type II: ispA.

Trehalose biosynthesis, D-glucose-1P => trehalose (module M00565, partly present)
(1) D-Glucose 1-phosphate <=> ADP-glucose. ATP + D-Glucose 1-phosphate <=> Diphosphate + ADP-glucose (R00948, EC 2.7.7.27). Catalysed by glucose-1-phosphate adenylyltransferase: glgC (CPR_0086), glgD (CPR_0087).
(2) ADP-glucose <=> Amylose. ADP-glucose + Amylose <=> ADP + Amylose (R02421, EC 2.4.1.21). Catalysed by starch synthase: CPR_0082.
(3) Amylose <=> Starch (R02110, EC 2.4.1.18). Catalysed by 1,4-alpha-glucan branching enzyme: glgB_1 (CPR_0081), glgB (CPR_1559).
(4) Starch <=> Maltodextrin. Reaction R11261. No gene is listed for this step.
(5) Maltodextrin <=> 1-alpha-D-[(1->4)-alpha-D-Glucosyl](n-1)-alpha-D-glucopyranoside. Reaction R01824. No gene is listed for this step.
(6) 1-alpha-D-[(1->4)-alpha-D-Glucosyl](n-1)-alpha-D-glucopyranoside <=> alpha,alpha-Trehalose. Reaction R11256. No gene is listed for this step.

Ornithine-ammonia cycle (module M00978, partly present)
(1) Ammonia <=> L-Glutamine. ATP + L-Glutamate + Ammonia <=> ADP + Orthophosphate + L-Glutamine (R00253, EC 6.3.1.2). Catalysed by glutamine synthetase: CPR_2573.
(2) L-Glutamine <=> Carbamoyl phosphate. 2 ATP + L-Glutamine + HCO3- + H2O <=> 2 ADP + Orthophosphate + L-Glutamate + Carbamoyl phosphate (R00575, EC 6.3.5.5). Catalysed by carbamoyl-phosphate synthase large subunit: carB (CPR_2576); carbamoyl-phosphate synthase small subunit: carA (CPR_2577).
(3) Carbamoyl phosphate <=> L-Citrulline. Carbamoyl phosphate + L-Ornithine <=> Orthophosphate + L-Citrulline (R01398, EC 2.1.3.3). Catalysed by ornithine carbamoyltransferase: argF (CPR_0158).
(4) L-Citrulline <=> N-(L-Arginino)succinate. Reaction R01954. No gene is listed for this step.
(5) N-(L-Arginino)succinate <=> L-Arginine. Reaction R01086. No gene is listed for this step.
(6) L-Arginine <=> CO2 + Ammonia. Reaction R13308. No gene is listed for this step.

Further reactions
  Acetyl-CoA <=> Acetoacetyl-CoA. 2 Acetyl-CoA <=> CoA + Acetoacetyl-CoA (R00238, EC 2.3.1.9). Catalysed by acetyl-CoA C-acetyltransferase: CPR_2170.
  3-Methyl-2-oxobutanoic acid <=> L-Valine. L-Valine + 2-Oxoglutarate <=> 3-Methyl-2-oxobutanoic acid + L-Glutamate (R01214, EC 2.6.1.42). Catalysed by branched-chain amino acid aminotransferase: ilvE (CPR_1501).
  (S)-3-Methyl-2-oxopentanoic acid <=> L-Isoleucine. L-Isoleucine + 2-Oxoglutarate <=> (S)-3-Methyl-2-oxopentanoic acid + L-Glutamate (R02199, EC 2.6.1.42). Catalysed by branched-chain amino acid aminotransferase: ilvE.
  L-Histidinol phosphate <=> L-Histidinol. L-Histidinol phosphate + H2O <=> L-Histidinol + Orthophosphate (R03013, EC 3.1.3.15). Catalysed by histidinol-phosphatase (PHP family): CPR_1040, hisK (CPR_1128), CPR_1849.
  L-Glutamate <=> L-Glutamyl-tRNA(Glu). tRNA(Glu) + L-Glutamate + ATP <=> L-Glutamyl-tRNA(Glu) + Diphosphate + AMP (R05578, EC 6.1.1.17). Catalysed by glutamyl-tRNA synthetase: gltX (CPR_1067).
  Glycine <=> L-Serine. 5,10-Methylenetetrahydrofolate + Glycine + H2O <=> Tetrahydrofolate + L-Serine (R00945, EC 2.1.2.1). Catalysed by glycine hydroxymethyltransferase: glyA (CPR_1895).
  D-Fructose 6-phosphate <=> D-Mannose 6-phosphate. D-Mannose 6-phosphate <=> D-Fructose 6-phosphate (R00772, EC 5.3.1.8). Catalysed by mannose-6-phosphate isomerase: manA (CPR_1205).
  D-Mannose 1-phosphate <=> GDP-mannose. GTP + D-Mannose 1-phosphate <=> Diphosphate + GDP-mannose (R00885, EC 2.7.7.13). Catalysed by mannose-1-phosphate guanylyltransferase: CPR_2294.
  Anthraniloyl-CoA <=> 2-Methylquinolin-4-ol. Anthraniloyl-CoA + 2 Malonyl-CoA <=> 2-Methylquinolin-4-ol + 3 CO2 + 3 CoA (R12049, EC 2.3.1.-). Catalysed by acyl carrier protein: acpP (CPR_1691).
  L-Methionine <=> S-Adenosyl-L-methionine. Orthophosphate + Diphosphate + S-Adenosyl-L-methionine <=> ATP + L-Methionine + H2O (R00177, EC 2.5.1.6). Catalysed by S-adenosylmethionine synthetase: metK (CPR_2145).
  2-Dehydropantoate <=> (R)-Pantoate. (R)-Pantoate + NADP+ <=> 2-Dehydropantoate + NADPH + H+ (R02472, EC 1.1.1.169). Catalysed by 2-dehydropantoate 2-reductase: panE (CPR_0771).
  L-Aspartate <=> beta-Alanine. L-Aspartate <=> beta-Alanine + CO2 (R00489, EC 4.1.1.15). Catalysed by glutamate decarboxylase: CPR_2029.
  Chorismate <=> Prephenate (R01715, EC 5.4.99.5). Catalysed by chorismate mutase: CPR_1404.
  Phenylpyruvate <=> L-Phenylalanine. L-Phenylalanine + 2-Oxoglutarate <=> Phenylpyruvate + L-Glutamate (R00694, EC 2.6.1.1). Catalysed by aspartate aminotransferase: aspB (CPR_1642).
  L-Glutamate + L-Cysteine => gamma-L-Glutamyl-L-cysteine. ATP + L-Glutamate + L-Cysteine <=> ADP + Orthophosphate + gamma-L-Glutamyl-L-cysteine (R00894, EC 6.3.2.2). Catalysed by glutamate---cysteine ligase: CPR_1545.
  trans,trans-Farnesyl diphosphate <=> di-trans,poly-cis-Undecaprenyl diphosphate. trans,trans-Farnesyl diphosphate + 8 Isopentenyl diphosphate <=> di-trans,poly-cis-Undecaprenyl diphosphate + 8 Diphosphate (R06447, EC 2.5.1.31). Catalysed by undecaprenyl diphosphate synthase: CPR_1528, uppS (CPR_1668).
  Acyl-carrier protein + Malonyl-CoA <=> Malonyl-[acyl-carrier protein]. Malonyl-CoA + Acyl-carrier protein <=> CoA + Malonyl-[acyl-carrier protein] (R01626, EC 2.3.1.39). Catalysed by [acyl-carrier-protein] S-malonyltransferase: fabD (CPR_1137).
  Acetyl-CoA <=> Malonyl-CoA. ATP + Acetyl-CoA + HCO3- <=> ADP + Orthophosphate + Malonyl-CoA (R00742, EC 6.4.1.2). Catalysed by acetyl-CoA carboxylase, biotin carboxylase subunit: accC (CPR_1142); acetyl-CoA carboxylase carboxyl transferase subunit alpha: accA (CPR_1144); acetyl-CoA carboxylase carboxyl transferase subunit beta: accD (CPR_1143); acetyl-CoA carboxylase biotin carboxyl carrier protein: accB (CPR_1140).
  Acetaldehyde <=> Acetate. Acetaldehyde + NAD+ + H2O <=> Acetate + NADH + H+ (R00710, EC 1.2.1.3). Catalysed by aldehyde dehydrogenase (NAD+): CPR_2296.
  Malonyl-CoA <=> Dodecanoyl-[acyl-carrier protein]. Malonyl-CoA + Acetyl-CoA <=> Dodecanoyl-[acyl-carrier protein] (R11671). Catalysed by 3-oxoacyl-[acyl-carrier protein] reductase: fabG (CPR_1138), fabG (CPR_1893); [acyl-carrier-protein] S-malonyltransferase: fabD.
  L-Aspartate <=> Oxaloacetate. L-Aspartate + 2-Oxoglutarate <=> Oxaloacetate + L-Glutamate (R00355, EC 2.6.1.1). Catalysed by aspartate aminotransferase: aspB.
  Pyruvate <=> Phosphoenolpyruvate. ATP + Pyruvate <=> ADP + Phosphoenolpyruvate (R00200, EC 2.7.1.40). Catalysed by pyruvate kinase: pyk_1 (CPR_0342), CPR_1103, pyk (CPR_2116).
  Pyruvate <=> Acetyl-CoA. 2 Reduced ferredoxin + Acetyl-CoA + CO2 + 2 H+ <=> 2 Oxidized ferredoxin + Pyruvate + CoA (R01196, EC 1.2.7.1). Catalysed by pyruvate-ferredoxin/flavodoxin oxidoreductase: nifJ (CPR_2032).
  (S)-4-Hydroxymandelate <=> 4-Hydroxyphenylglyoxylate. (S)-4-Hydroxymandelate + Oxygen <=> 4-Hydroxyphenylglyoxylate + Hydrogen peroxide (R06633, EC 1.1.3.46). Catalysed by 4-hydroxymandelate oxidase: CPR_1844.
  L-Tyrosine <=> 3-(4-Hydroxyphenyl)pyruvate. L-Tyrosine + 2-Oxoglutarate <=> 3-(4-Hydroxyphenyl)pyruvate + L-Glutamate (R00734, EC 2.6.1.1). Catalysed by aspartate aminotransferase: aspB.
  Dimethylallyl diphosphate <=> tRNA containing 6-isopentenyladenosine. Dimethylallyl diphosphate + tRNA adenine <=> Diphosphate + tRNA containing 6-isopentenyladenosine (R01122, EC 2.5.1.75). Catalysed by tRNA dimethylallyltransferase: miaA (CPR_1173).
  Dimethylallyl diphosphate <=> 1-Hydroxy-2-methyl-2-butenyl 4-diphosphate. Dimethylallyl diphosphate + 2 Oxidized ferredoxin + H2O <=> 1-Hydroxy-2-methyl-2-butenyl 4-diphosphate + 2 Reduced ferredoxin + 2 H+ (R08210, EC 1.17.7.4). Catalysed by 4-hydroxy-3-methylbut-2-en-1-yl diphosphate reductase: ispH.
  L-Histidine <=> Histamine. L-Histidine <=> Histamine + CO2 (R01167, EC 4.1.1.22). Catalysed by histidine decarboxylase: CPR_0373.
  L-Glutamate <=> 2-Oxoglutarate. 2 L-Glutamate + NADP+ <=> L-Glutamine + 2-Oxoglutarate + NADPH + H+ (R00114, EC 1.4.1.13). Catalysed by glutamate synthase (NADPH) small chain: gltA (CPR_1263), CPR_2073, CPR_2463.
  L-Glutamate <=> L-Glutamyl 5-phosphate. ATP + L-Glutamate <=> ADP + L-Glutamyl 5-phosphate (R00239, EC 2.7.2.11). Catalysed by glutamate 5-kinase: proB (CPR_2583).
